Pathway: Biosynthesis of cofactors - Cupriavidus pauculus (part 2 of 2)
KEGG pathway cpau01240
Organism: Cupriavidus pauculus (Prokaryotes > Bacteria > Betaproteobacteria > Cupriavidus)
Projected from a reference pathway through KEGG orthologs, so not all of it need apply to this organism.

Pimeloyl-ACP biosynthesis, BioC-BioH pathway, malonyl-ACP => pimeloyl-ACP (module M00572, partly present):
9) Enoylpimeloyl-[acp] methyl ester => Pimeloyl-[acyl-carrier protein] methyl ester. Enoylpimeloyl-[acp] methyl ester + NADPH + H+ <=> Pimeloyl-[acyl-carrier protein] methyl ester + NADP+ (R10122, EC 1.3.1.10). Catalysed by enoyl-[acyl-carrier protein] reductase I: fabI.
10) Pimeloyl-[acyl-carrier protein] methyl ester => Pimeloyl-[acyl-carrier protein]. Reaction R09725. No gene is listed for this step.

Riboflavin biosynthesis, plants and bacteria, GTP => riboflavin/FMN/FAD (module M00125, partly present):
1) GTP => 2,5-Diamino-6-(5-phospho-D-ribosylamino)pyrimidin-4(3H)-one. GTP + 4 H2O <=> Formate + 2,5-Diamino-6-(5-phospho-D-ribosylamino)pyrimidin-4(3H)-one + 2 Orthophosphate (R00425, EC 3.5.4.25). Catalysed by GTP cyclohydrolase II: ribA (EHF44_04470); 3,4-dihydroxy 2-butanone 4-phosphate synthase / GTP cyclohydrolase II: ribB (EHF44_09450).
2) 2,5-Diamino-6-(5-phospho-D-ribosylamino)pyrimidin-4(3H)-one => 5-Amino-6-(5'-phosphoribosylamino)uracil. 2,5-Diamino-6-(5-phospho-D-ribosylamino)pyrimidin-4(3H)-one + H2O <=> 5-Amino-6-(5'-phosphoribosylamino)uracil + Ammonia (R03459, EC 3.5.4.26). Catalysed by diaminohydroxyphosphoribosylaminopyrimidine deaminase / 5-amino-6-(5-phosphoribosylamino)uracil reductase: ribD (EHF44_09465).
3) 5-Amino-6-(5'-phosphoribosylamino)uracil => 5-Amino-6-(5'-phospho-D-ribitylamino)uracil. 5-Amino-6-(5'-phospho-D-ribitylamino)uracil + NADP+ <=> 5-Amino-6-(5'-phosphoribosylamino)uracil + NADPH + H+ (R03458, EC 1.1.1.193). Catalysed by diaminohydroxyphosphoribosylaminopyrimidine deaminase / 5-amino-6-(5-phosphoribosylamino)uracil reductase: ribD.
4) 5-Amino-6-(5'-phospho-D-ribitylamino)uracil => 5-Amino-6-(1-D-ribitylamino)uracil. Reaction R07280. No gene is listed for this step.
5) New starting compound: D-Ribulose 5-phosphate => L-3,4-Dihydroxybutan-2-one 4-phosphate. D-Ribulose 5-phosphate <=> L-3,4-Dihydroxybutan-2-one 4-phosphate + Formate (R07281, EC 4.1.99.12). Catalysed by 3,4-dihydroxy 2-butanone 4-phosphate synthase: ribB (EHF44_25485); 3,4-dihydroxy 2-butanone 4-phosphate synthase / GTP cyclohydrolase II: ribB.
6) 5-Amino-6-(1-D-ribitylamino)uracil + L-3,4-Dihydroxybutan-2-one 4-phosphate => 6,7-Dimethyl-8-(D-ribityl)lumazine. 5-Amino-6-(1-D-ribitylamino)uracil + L-3,4-Dihydroxybutan-2-one 4-phosphate <=> 6,7-Dimethyl-8-(D-ribityl)lumazine + 2 H2O + Orthophosphate (R04457, EC 2.5.1.78). Catalysed by 6,7-dimethyl-8-ribityllumazine synthase: EHF44_09445.
7) 6,7-Dimethyl-8-(D-ribityl)lumazine => Riboflavin. 2 6,7-Dimethyl-8-(D-ribityl)lumazine <=> Riboflavin + 5-Amino-6-(1-D-ribitylamino)uracil (R00066, EC 2.5.1.9). Catalysed by riboflavin synthase: EHF44_09460.
8) Riboflavin => FMN. ATP + Riboflavin <=> ADP + FMN (R00549, EC 2.7.1.26). Catalysed by riboflavin kinase / FMN adenylyltransferase: EHF44_08630.
9) FMN => FAD. ATP + FMN <=> Diphosphate + FAD (R00161, EC 2.7.7.2). Catalysed by riboflavin kinase / FMN adenylyltransferase: EHF44_08630.

Ubiquinone biosynthesis, prokaryotes, chorismate (+ polyprenyl-PP) => ubiquinol (module M00117, partly present):
1) Chorismate <=> 4-Hydroxybenzoate. Reaction R01302 (EHF44_08075), as in step 1 of module M00989.
2) 4-Hydroxybenzoate + all-trans-Polyprenyl diphosphate => 4-Hydroxy-3-polyprenylbenzoate. Reaction R05000 (EHF44_08365), as in step 2 of module M00989.
3) 4-Hydroxy-3-polyprenylbenzoate => 2-Polyprenylphenol. Reaction R04985 (EHF44_09425, EHF44_07325), as in step 3 of module M00989.
4) 2-Polyprenylphenol => 2-Polyprenyl-6-hydroxyphenol. Reaction R08768. No gene is listed for this step.
5) 2-Polyprenyl-6-hydroxyphenol => 2-Polyprenyl-6-methoxyphenol. Reaction R08769 (ubiG), as in step 5 of module M00989.
6) 2-Polyprenyl-6-methoxyphenol => 2-Methoxy-6-all-trans-polyprenyl-1,4-benzoquinol. 2-Polyprenyl-6-methoxyphenol + Oxygen <=> 2-Methoxy-6-all-trans-polyprenyl-1,4-benzoquinol + H2O (R12658, EC 1.14.13.-). Catalysed by 2-octaprenyl-6-methoxyphenol hydroxylase: EHF44_03240.
7) 2-Methoxy-6-all-trans-polyprenyl-1,4-benzoquinol => 5-Methoxy-2-methyl-3-(all-trans-polyprenyl)benzene-1,4-diol. Reaction R09737 (ubiE), as in step 7 of module M00989.
8) 5-Methoxy-2-methyl-3-(all-trans-polyprenyl)benzene-1,4-diol => 3-Demethylubiquinol. 5-Methoxy-2-methyl-3-(all-trans-polyprenyl)benzene-1,4-diol + Reduced acceptor + Oxygen <=> 3-Demethylubiquinol + Acceptor + H2O (R12067, EC 1.14.99.60). Catalysed by 3-demethoxyubiquinol 3-hydroxylase: coq7 (EHF44_07675).
9) 3-Demethylubiquinol => Ubiquinol. Reaction R12657 (ubiG), as in step 9 of module M00989.

De novo pyrimidine biosynthesis, glutamine (+ PRPP) => UMP (module M00051, partly present):
1) L-Glutamine => Carbamoyl phosphate. 2 ATP + L-Glutamine + HCO3- + H2O <=> 2 ADP + Orthophosphate + L-Glutamate + Carbamoyl phosphate (R00575, EC 6.3.5.5). Catalysed by carbamoyl-phosphate synthase large subunit: EHF44_11795; carbamoyl-phosphate synthase small subunit: EHF44_11785.
2) Carbamoyl phosphate => N-Carbamoyl-L-aspartate. Carbamoyl phosphate + L-Aspartate <=> Orthophosphate + N-Carbamoyl-L-aspartate (R01397, EC 2.1.3.2). Catalysed by aspartate carbamoyltransferase catalytic subunit: EHF44_09160.
3) N-Carbamoyl-L-aspartate => (S)-Dihydroorotate. (S)-Dihydroorotate + H2O <=> N-Carbamoyl-L-aspartate (R01993, EC 3.5.2.3). Catalysed by dihydroorotase: EHF44_03360, EHF44_09165.
4) (S)-Dihydroorotate => Orotate. (S)-Dihydroorotate + Quinone <=> Orotate + Hydroquinone (R01868, EC 1.3.5.2). Catalysed by dihydroorotate dehydrogenase: EHF44_15445.
5) Orotate + 5-Phospho-alpha-D-ribose 1-diphosphate => Orotidine 5'-phosphate. Orotidine 5'-phosphate + Diphosphate <=> Orotate + 5-Phospho-alpha-D-ribose 1-diphosphate (R01870, EC 2.4.2.10). Catalysed by orotate phosphoribosyltransferase: EHF44_04650.
6) Orotidine 5'-phosphate => UMP. Orotidine 5'-phosphate <=> UMP + CO2 (R00965, EC 4.1.1.23). Catalysed by orotidine-5'-phosphate decarboxylase: pyrF (EHF44_08110).

NAD biosynthesis, tryptophan => quinolinate => NAD (module M00912, partly present):
1) L-Tryptophan => L-Formylkynurenine. L-Tryptophan + Oxygen <=> L-Formylkynurenine (R00678, EC 1.13.11.11). Catalysed by tryptophan 2,3-dioxygenase: kynA (EHF44_09630).
2) L-Formylkynurenine => L-Kynurenine. L-Formylkynurenine + H2O <=> Formate + L-Kynurenine (R01959, EC 3.5.1.9). Catalysed by arylformamidase: EHF44_08815; arylformamidase: kynB (EHF44_09640).
3) L-Kynurenine => 3-Hydroxy-L-kynurenine. Reaction R01960. No gene is listed for this step.
4) 3-Hydroxy-L-kynurenine => 3-Hydroxyanthranilate. 3-Hydroxy-L-kynurenine + H2O <=> 3-Hydroxyanthranilate + L-Alanine (R02668, EC 3.7.1.3). Catalysed by kynureninase: kynU (EHF44_09635).
5) 3-Hydroxyanthranilate => 2-Amino-3-carboxymuconate semialdehyde. Reaction R02665. No gene is listed for this step.
6) 2-Amino-3-carboxymuconate semialdehyde => Quinolinate. Quinolinate + H2O <=> 2-Amino-3-carboxymuconate semialdehyde (R04293). Non-enzymatic.
7) Quinolinate => Nicotinate D-ribonucleotide. Reaction R03348 (EHF44_08670, nadC), as in step 3 of module M00115.
8) Nicotinate D-ribonucleotide => Deamino-NAD+. Reaction R03005 (EHF44_01745), as in step 4 of module M00115.
9) Deamino-NAD+ => NAD+. Reaction R00257 (EHF44_02225), as in step 5 of module M00115.

Thiamine biosynthesis, prokaryotes, AIR (+ DXP/glycine) => TMP/TPP (module M00895, partly present):
1) Sulfur-carrier protein => Adenylyl-[sulfur-carrier protein]. Reaction R07459. No gene is listed for this step.
2) Adenylyl-[sulfur-carrier protein] => Thiocarboxy-[sulfur-carrier protein]. Reaction R07461. No gene is listed for this step.
3) New starting compound: Glycine => Iminoglycine. Glycine + Oxygen <=> Iminoglycine + Hydrogen peroxide (R07463, EC 1.4.3.19). Catalysed by glycine oxidase: EHF44_04585.
4) 1-Deoxy-D-xylulose 5-phosphate + Iminoglycine + Thiocarboxy-[sulfur-carrier protein] => 2-[(2R,5Z)-2-Carboxy-4-methylthiazol-5(2H)-ylidene]ethyl phosphate. 1-Deoxy-D-xylulose 5-phosphate + Iminoglycine + Thiocarboxy-[sulfur-carrier protein] <=> 2-[(2R,5Z)-2-Carboxy-4-methylthiazol-5(2H)-ylidene]ethyl phosphate + Sulfur-carrier protein + 2 H2O (R10247, EC 2.8.1.10). Catalysed by thiazole synthase: EHF44_04575.
5) 2-[(2R,5Z)-2-Carboxy-4-methylthiazol-5(2H)-ylidene]ethyl phosphate => 2-(2-Carboxy-4-methylthiazol-5-yl)ethyl phosphate. Reaction R09977. No gene is listed for this step.
6) New starting compound: Aminoimidazole ribotide => 4-Amino-2-methyl-5-(phosphooxymethyl)pyrimidine. Aminoimidazole ribotide + S-Adenosyl-L-methionine <=> 4-Amino-2-methyl-5-(phosphooxymethyl)pyrimidine + 5'-Deoxyadenosine + L-Methionine + Formate + CO (R03472, EC 4.1.99.17). Catalysed by phosphomethylpyrimidine synthase: thiC (EHF44_04590).
7) 4-Amino-2-methyl-5-(phosphooxymethyl)pyrimidine => 4-Amino-5-hydroxymethyl-2-methylpyrimidine diphosphate. ATP + 4-Amino-2-methyl-5-(phosphooxymethyl)pyrimidine <=> ADP + 4-Amino-5-hydroxymethyl-2-methylpyrimidine diphosphate (R04509, EC 2.7.4.7). Catalysed by hydroxymethylpyrimidine/phosphomethylpyrimidine kinase: thiD (EHF44_04555).
8) 4-Amino-5-hydroxymethyl-2-methylpyrimidine diphosphate + 2-(2-Carboxy-4-methylthiazol-5-yl)ethyl phosphate => Thiamin monophosphate. 4-Amino-5-hydroxymethyl-2-methylpyrimidine diphosphate + 2-(2-Carboxy-4-methylthiazol-5-yl)ethyl phosphate <=> Thiamin monophosphate + Diphosphate + CO2 (R10712, EC 2.5.1.3). Catalysed by thiamine-phosphate pyrophosphorylase: EHF44_04570.
9) Thiamin monophosphate => Thiamin diphosphate. ATP + Thiamin monophosphate <=> ADP + Thiamin diphosphate (R00617, EC 2.7.4.16). Catalysed by thiamine-monophosphate kinase: thiL (EHF44_08125).

Pyridoxal phosphate biosynthesis, erythrose-4P => pyridoxal-P (module M00124, partly present):
1) D-Erythrose 4-phosphate <=> 4-Phospho-D-erythronate. Reaction R01825. No gene is listed for this step.
2) 4-Phospho-D-erythronate <=> 2-Oxo-3-hydroxy-4-phosphobutanoate. Reaction R04210. No gene is listed for this step.
3) 2-Oxo-3-hydroxy-4-phosphobutanoate <=> O-Phospho-4-hydroxy-L-threonine. O-Phospho-4-hydroxy-L-threonine + 2-Oxoglutarate <=> 2-Oxo-3-hydroxy-4-phosphobutanoate + L-Glutamate (R05085, EC 2.6.1.52). Catalysed by phosphoserine aminotransferase: serC (EHF44_02050).
4) O-Phospho-4-hydroxy-L-threonine => 2-Amino-3-oxo-4-phosphonooxybutyrate. O-Phospho-4-hydroxy-L-threonine + NAD+ <=> 2-Amino-3-oxo-4-phosphonooxybutyrate + NADH + H+ (R05681, EC 1.1.1.262). Catalysed by 4-hydroxythreonine-4-phosphate dehydrogenase: pdxA (EHF44_03195), EHF44_25905.
5) 2-Amino-3-oxo-4-phosphonooxybutyrate => 3-Amino-2-oxopropyl phosphate. 2-Amino-3-oxo-4-phosphonooxybutyrate <=> 3-Amino-2-oxopropyl phosphate + CO2 (R07406, EC 1.1.1.262). Catalysed by 4-hydroxythreonine-4-phosphate dehydrogenase: pdxA, EHF44_25905.
6) 3-Amino-2-oxopropyl phosphate => Pyridoxine phosphate. 3-Amino-2-oxopropyl phosphate + 1-Deoxy-D-xylulose 5-phosphate <=> Pyridoxine phosphate + Orthophosphate + 2 H2O (R05838, EC 2.6.99.2). Catalysed by pyridoxine 5-phosphate synthase: EHF44_11290.
7) Pyridoxine phosphate => Pyridoxal phosphate. Pyridoxine phosphate + Oxygen <=> Hydrogen peroxide + Pyridoxal phosphate (R00278, EC 1.4.3.5). Catalysed by pyridoxamine 5'-phosphate oxidase: pdxH (EHF44_09665).

Pantothenate biosynthesis, valine/L-aspartate => pantothenate (module M00119, partly present):
1) L-Valine <=> 3-Methyl-2-oxobutanoic acid. L-Valine + 2-Oxoglutarate <=> 3-Methyl-2-oxobutanoic acid + L-Glutamate (R01214, EC 2.6.1.42). Catalysed by branched-chain amino acid aminotransferase: EHF44_02960.
2) 3-Methyl-2-oxobutanoic acid => 2-Dehydropantoate. 5,10-Methylenetetrahydrofolate + 3-Methyl-2-oxobutanoic acid + H2O <=> Tetrahydrofolate + 2-Dehydropantoate (R01226, EC 2.1.2.11). Catalysed by 3-methyl-2-oxobutanoate hydroxymethyltransferase: panB (EHF44_08465).
3) 2-Dehydropantoate => (R)-Pantoate. (R)-Pantoate + NADP+ <=> 2-Dehydropantoate + NADPH + H+ (R02472, EC 1.1.1.169). Catalysed by 2-dehydropantoate 2-reductase: EHF44_18805, EHF44_23050.
4) New starting compound: L-Aspartate => beta-Alanine. Reaction R00489. No gene is listed for this step.
5) (R)-Pantoate + beta-Alanine => Pantothenate. ATP + (R)-Pantoate + beta-Alanine <=> AMP + Diphosphate + Pantothenate (R02473, EC 6.3.2.1). Catalysed by pantoate--beta-alanine ligase: EHF44_09035.

C1-unit interconversion, prokaryotes (module M00140, partly present):
1) Tetrahydrofolate => 5,10-Methylenetetrahydrofolate. 5,10-Methylenetetrahydrofolate + Glycine + H2O <=> Tetrahydrofolate + L-Serine (R00945, EC 2.1.2.1). Catalysed by glycine hydroxymethyltransferase: EHF44_09535.
2) 5,10-Methylenetetrahydrofolate <=> 5,10-Methenyltetrahydrofolate. 5,10-Methylenetetrahydrofolate + NADP+ <=> 5,10-Methenyltetrahydrofolate + NADPH (R01220, EC 1.5.1.5). Catalysed by methylenetetrahydrofolate dehydrogenase (NADP+) / methenyltetrahydrofolate cyclohydrolase: folD (EHF44_15545).
3) 5,10-Methenyltetrahydrofolate <=> 10-Formyltetrahydrofolate. 5,10-Methenyltetrahydrofolate + H2O <=> 10-Formyltetrahydrofolate + H+ (R01655, EC 3.5.4.9). Catalysed by methylenetetrahydrofolate dehydrogenase (NADP+) / methenyltetrahydrofolate cyclohydrolase: folD.
4) 10-Formyltetrahydrofolate => Tetrahydrofolate. Reaction R00943. No gene is listed for this step.

Further reactions:
- Uroporphyrinogen III => Precorrin 2. 2 S-Adenosyl-L-methionine + Uroporphyrinogen III <=> 2 S-Adenosyl-L-homocysteine + Precorrin 2 (R03194, EC 2.1.1.107). Catalysed by uroporphyrin-III C-methyltransferase: cobA (EHF44_07530), cobA (EHF44_08865); uroporphyrinogen III methyltransferase / synthase: hemX.
- Sirohydrochlorin => Cobalt-sirohydrochlorin. Sirohydrochlorin + Cobalt ion <=> Cobalt-sirohydrochlorin + 2 H+ (R05807, EC 4.99.1.3). Catalysed by sirohydrochlorin cobaltochelatase: EHF44_08870.
- Cobyrinate => Cob(II)yrinate a,c diamide. Cobyrinate + 2 L-Glutamine + 2 ATP + 2 H2O <=> Cob(II)yrinate a,c diamide + 2 L-Glutamate + 2 ADP + 2 Orthophosphate (R05815, EC 6.3.5.11). Catalysed by cobyrinic acid a,c-diamide synthase: EHF44_20145.
- Hydrogenobyrinate => Hydrogenobyrinate a,c diamide. Hydrogenobyrinate + 2 L-Glutamine + 2 ATP + 2 H2O <=> Hydrogenobyrinate a,c diamide + 2 Orthophosphate + 2 L-Glutamate + 2 ADP (R05224, EC 6.3.5.9). Catalysed by cobyrinic acid a,c-diamide synthase: EHF44_20145.
- Hydrogenobyrinate a,c diamide => Cob(II)yrinate a,c diamide. Hydrogenobyrinate a,c diamide + Cobalt ion + ATP + H2O <=> Cob(II)yrinate a,c diamide + Orthophosphate + ADP + H+ (R05227, EC 6.6.1.2). Catalysed by cobaltochelatase CobN: cobN (EHF44_19100), EHF44_19110; cobaltochelatase CobS: EHF44_01590; cobaltochelatase CobT: EHF44_01585.
- Demethylmenaquinol => Menaquinol. Demethylmenaquinol + S-Adenosyl-L-methionine <=> Menaquinol + S-Adenosyl-L-homocysteine (R09736, EC 2.1.1.163). Catalysed by demethylmenaquinone methyltransferase / 2-methoxy-6-polyprenyl-1,4-benzoquinol methylase: ubiE.
- Coproporphyrin III => Fe-coproporphyrin III. Fe-coproporphyrin III + 2 H+ <=> Coproporphyrin III + Fe2+ (R11329, EC 4.99.1.9). Catalysed by protoporphyrin/coproporphyrin ferrochelatase: EHF44_17360.
- 3-Methoxy-4-hydroxy-5-polyprenylbenzoate => 2-Polyprenyl-6-methoxyphenol. 3-Methoxy-4-hydroxy-5-polyprenylbenzoate <=> 2-Polyprenyl-6-methoxyphenol + CO2 (R08772, EC 4.1.1.130). Catalysed by 4-hydroxy-3-methoxy-5-polyprenylbenzoate decarboxylase: EHF44_17320.
- D-Glucose 1-phosphate => UDP-glucose. UTP + D-Glucose 1-phosphate <=> Diphosphate + UDP-glucose (R00289, EC 2.7.7.9). Catalysed by UTP--glucose-1-phosphate uridylyltransferase: galU (EHF44_09865).
- UDP-glucose => UDP-glucuronate. UDP-glucose + H2O + 2 NAD+ <=> UDP-glucuronate + 2 NADH + 2 H+ (R00286, EC 1.1.1.22). Catalysed by UDPglucose 6-dehydrogenase: EHF44_01995.
- L-Gulonate => L-Gulono-1,4-lactone. L-Gulono-1,4-lactone + H2O <=> L-Gulonate (R02933, EC 3.1.1.17). Catalysed by gluconolactonase: EHF44_26490.
- Thiamin monophosphate => Thiamine. Thiamin monophosphate + H2O <=> Thiamine + Orthophosphate (R02135, EC 3.1.3.1). Catalysed by alkaline phosphatase: EHF44_01680, EHF44_01685.
- 3-Aminopropanal => beta-Alanine. 3-Aminopropanal + NAD+ + H2O <=> beta-Alanine + NADH + H+ (R00904, EC 1.2.1.3). Catalysed by aldehyde dehydrogenase (NAD+): EHF44_02245, EHF44_13355, EHF44_13860, EHF44_24575.
- 8-Amino-7-(carboxyamino)nonanoate => Dethiobiotin. 8-Amino-7-(carboxyamino)nonanoate + ATP <=> Dethiobiotin + ADP + Orthophosphate (R12934, EC 6.3.3.3). Catalysed by dethiobiotin synthetase: bioD.
- Siroheme => 12,18-Didecarboxysiroheme. Siroheme <=> 12,18-Didecarboxysiroheme + 2 CO2 (R12000, EC 4.1.1.111). Catalysed by siroheme decarboxylase: EHF44_07505, EHF44_07510, EHF44_07515, EHF44_24455.
- Chorismate => 4-Amino-4-deoxychorismate. Chorismate + L-Glutamine <=> 4-Amino-4-deoxychorismate + L-Glutamate (R01716, EC 2.6.1.85). Catalysed by para-aminobenzoate synthetase / 4-amino-4-deoxychorismate lyase: pabB (EHF44_08460).
- 4-Amino-4-deoxychorismate => 4-Aminobenzoate. 4-Amino-4-deoxychorismate <=> 4-Aminobenzoate + Pyruvate (R05553, EC 4.1.3.38). Catalysed by para-aminobenzoate synthetase / 4-amino-4-deoxychorismate lyase: pabB.
- Phylloquinone => Phylloquinol. Phylloquinone + NADH + H+ <=> Phylloquinol + NAD+ (R03816, EC 1.6.5.2). Catalysed by NAD(P)H dehydrogenase (quinone): EHF44_19815; NAD(P)H dehydrogenase (quinone): EHF44_15950.
- Heme => Heme O. Heme + H2O + trans,trans-Farnesyl diphosphate <=> Heme O + Diphosphate (R07411, EC 2.5.1.141). Catalysed by heme o synthase: EHF44_04030.
- Heme O => Heme A. Heme O + H2O + 2 Acceptor <=> Heme A + 2 Reduced acceptor (R07412, EC 1.17.99.9). Catalysed by heme a synthase: EHF44_04035.
- GTP => 7,8-Dihydroneopterin 3'-triphosphate. GTP + H2O <=> 7,8-Dihydroneopterin 3'-triphosphate + Formate (R00424, EC 3.5.4.16). Catalysed by GTP cyclohydrolase IA: EHF44_19855; GTP cyclohydrolase IB: EHF44_09950.
- 7,8-Dihydroneopterin 3'-triphosphate => 6-Pyruvoyltetrahydropterin. 7,8-Dihydroneopterin 3'-triphosphate <=> 6-Pyruvoyltetrahydropterin + Triphosphate (R04286, EC 4.2.3.12). Catalysed by 6-pyruvoyltetrahydropterin/6-carboxytetrahydropterin synthase: EHF44_13315.
- 4-Methyl-5-(2-phosphooxyethyl)thiazole + 4-Amino-5-hydroxymethyl-2-methylpyrimidine diphosphate => Thiamin monophosphate. 4-Amino-5-hydroxymethyl-2-methylpyrimidine diphosphate + 4-Methyl-5-(2-phosphooxyethyl)thiazole <=> Diphosphate + Thiamin monophosphate (R03223, EC 2.5.1.3). Catalysed by thiamine-phosphate pyrophosphorylase: EHF44_04570.
- Menaquinone => Menaquinol. Menaquinone + H+ + NADH <=> Menaquinol + NAD+ (R02964, EC 1.6.5.2). Catalysed by NAD(P)H dehydrogenase (quinone): EHF44_19815; NAD(P)H dehydrogenase (quinone): EHF44_15950.
- NAD+ => NADP+. ATP + NAD+ <=> ADP + NADP+ (R00104, EC 2.7.1.23). Catalysed by NAD+ kinase: EHF44_17370.
- Dihydrofolate <=> Folate. Dihydrofolate + NAD+ <=> Folate + NADH + H+ (R02235, EC 1.5.1.3). Catalysed by dihydrofolate reductase: EHF44_10135.
- Folate => Tetrahydrofolate. Tetrahydrofolate + 2 NAD+ <=> Folate + 2 NADH + 2 H+ (R00937, EC 1.5.1.3). Catalysed by dihydrofolate reductase: EHF44_10135.
- Tetrahydrofolate <=> THF-L-glutamate. ATP + Tetrahydrofolate + L-Glutamate <=> ADP + Orthophosphate + THF-L-glutamate (R00942, EC 6.3.2.17). Catalysed by dihydrofolate synthase / folylpolyglutamate synthase: EHF44_11050.
- Folate => Tetrahydrofolate. Tetrahydrofolate + 2 NADP+ <=> Folate + 2 NADPH + 2 H+ (R00940, EC 1.5.1.3). Catalysed by dihydrofolate reductase: EHF44_10135.
- Dihydrofolate <=> Folate. Dihydrofolate + NADP+ <=> Folate + NADPH + H+ (R02236, EC 1.5.1.3). Catalysed by dihydrofolate reductase: EHF44_10135.
- 4-Amino-5-hydroxymethyl-2-methylpyrimidine => 4-Amino-2-methyl-5-(phosphooxymethyl)pyrimidine. ATP + 4-Amino-5-hydroxymethyl-2-methylpyrimidine <=> ADP + 4-Amino-2-methyl-5-(phosphooxymethyl)pyrimidine (R03471, EC 2.7.1.49). Catalysed by hydroxymethylpyrimidine/phosphomethylpyrimidine kinase: thiD.
- Enzyme N6-(dihydrolipoyl)lysine <=> Enzyme N6-(lipoyl)lysine. Enzyme N6-(dihydrolipoyl)lysine + NAD+ <=> Enzyme N6-(lipoyl)lysine + NADH + H+ (R07618, EC 1.8.1.4). Catalysed by dihydrolipoyl dehydrogenase: lpdA (EHF44_12515), lpdA (EHF44_15510), lpdA (EHF44_18940), EHF44_24860.
- L-Methionine => S-Adenosyl-L-methionine. Orthophosphate + Diphosphate + S-Adenosyl-L-methionine <=> ATP + L-Methionine + H2O (R00177, EC 2.5.1.6). Catalysed by S-adenosylmethionine synthetase: EHF44_04620.
- Nicotinamide => Nicotinate. Nicotinamide + H2O <=> Nicotinate + Ammonia (R01268, EC 3.5.1.19). Catalysed by nicotinamidase/pyrazinamidase: EHF44_14790.
- Nicotinate => Nicotinate D-ribonucleotide. Nicotinate D-ribonucleotide + Diphosphate + ADP + Orthophosphate <=> Nicotinate + 5-Phospho-alpha-D-ribose 1-diphosphate + ATP + H2O + H+ (R01724, EC 6.3.4.21). Catalysed by nicotinate phosphoribosyltransferase: pncB (EHF44_11120).
- Cob(I)alamin => Cobamide coenzyme. ATP + Cob(I)alamin <=> Triphosphate + Cobamide coenzyme (R01492, EC 2.5.1.17). Catalysed by cob(I)alamin adenosyltransferase: EHF44_08445; cob(I)alamin adenosyltransferase: cobO.
- 3-(4-Hydroxyphenyl)pyruvate => Homogentisate. 3-(4-Hydroxyphenyl)pyruvate + Oxygen <=> Homogentisate + CO2 (R02521, EC 1.13.11.27). Catalysed by 4-hydroxyphenylpyruvate dioxygenase: hppD (EHF44_24730).
- L-Cysteine => [Enzyme]-S-sulfanylcysteine. [Enzyme]-cysteine + L-Cysteine <=> [Enzyme]-S-sulfanylcysteine + L-Alanine (R07460, EC 2.8.1.7). Catalysed by cysteine desulfurase: EHF44_17255.
- Reduced FMN => Dimethylbenzimidazole. Reduced FMN + Oxygen <=> Dimethylbenzimidazole + D-Erythrose 4-phosphate + H2O (R09083, EC 1.13.11.79). Catalysed by 5,6-dimethylbenzimidazole synthase: bluB (EHF44_25790).
- 7,8-Dihydrobiopterin => Tetrahydrobiopterin. Tetrahydrobiopterin + NADP+ <=> 7,8-Dihydrobiopterin + NADPH + H+ (R11765, EC 1.5.1.3). Catalysed by dihydrofolate reductase: EHF44_10135.
- THF-polyglutamate <=> THF-polyglutamate. ATP + THF-polyglutamate(n) + L-Glutamate <=> ADP + Orthophosphate + THF-polyglutamate(n+1) (R04241, EC 6.3.2.17). Catalysed by dihydrofolate synthase / folylpolyglutamate synthase: EHF44_11050.

Other genes on the map:
- EHF44_24450: SCP2 domain-containing protein [K24843]

Modules complete in this genome:
- Tetrahydrofolate biosynthesis, GTP => THF (M00126)
- Adenine ribonucleotide biosynthesis, IMP => ADP,ATP (M00049)
- Pyrimidine ribonucleotide biosynthesis, UMP => UDP/UTP,CDP/CTP (M00052)
- NAD biosynthesis, aspartate => quinolinate => NAD (M00115)
- Glutathione biosynthesis, glutamate => glutathione (M00118)
- Coenzyme A biosynthesis, pantothenate => CoA (M00120)
- Heme biosynthesis, plants and bacteria, glutamate => heme (M00121)
- Cobalamin biosynthesis, cobyrinate a,c-diamide => cobalamin (M00122)
- Biotin biosynthesis, pimeloyl-ACP/CoA => biotin (M00123)
- Lipoic acid biosynthesis, plants and bacteria, octanoyl-ACP => dihydrolipoyl-E2/H (M00881)
- Molybdenum cofactor biosynthesis, GTP => molybdenum cofactor (M00880)
- Ubiquinone biosynthesis, O2-independent, prokaryotes, chorismate (+ polyprenyl-PP) => ubiquinol (M00989)
